# Pyrimidine metabolism - Escherichia coli O6:K15:H31 536 (UPEC)
KEGG pathway ecp00240
Organism: Escherichia coli O6:K15:H31 536 (UPEC) (Prokaryotes > Bacteria > Enterobacteria > Escherichia)
Derived from the reference map by orthology, which does not show that the pathway is active here.
Class: Metabolism > Nucleotide metabolism

De novo pyrimidine biosynthesis, glutamine (+ PRPP) => UMP (module M00051, complete in this genome)
1) L-Glutamine => Carbamoyl phosphate. 2 ATP + L-Glutamine + HCO3- + H2O <=> 2 ADP + Orthophosphate + L-Glutamate + Carbamoyl phosphate (R00575, EC 6.3.5.5). Catalysed by carbamoyl-phosphate synthase large subunit: ECP_0032; carbamoyl-phosphate synthase small subunit: ECP_0031.
2) Carbamoyl phosphate => N-Carbamoyl-L-aspartate. Carbamoyl phosphate + L-Aspartate <=> Orthophosphate + N-Carbamoyl-L-aspartate (R01397, EC 2.1.3.2). Catalysed by aspartate carbamoyltransferase catalytic subunit: ECP_4495; aspartate carbamoyltransferase regulatory subunit: ECP_4494.
3) N-Carbamoyl-L-aspartate <=> (S)-Dihydroorotate. (S)-Dihydroorotate + H2O <=> N-Carbamoyl-L-aspartate (R01993, EC 3.5.2.3). Catalysed by dihydroorotase: ECP_1054.
4) (S)-Dihydroorotate <=> Orotate. (S)-Dihydroorotate + Quinone <=> Orotate + Hydroquinone (R01868, EC 1.3.5.2). Catalysed by dihydroorotate dehydrogenase: ECP_0950.
5) Orotate + 5-Phospho-alpha-D-ribose 1-diphosphate <=> Orotidine 5'-phosphate. Orotidine 5'-phosphate + Diphosphate <=> Orotate + 5-Phospho-alpha-D-ribose 1-diphosphate (R01870, EC 2.4.2.10). Catalysed by orotate phosphoribosyltransferase: ECP_3740.
6) Orotidine 5'-phosphate => UMP. Orotidine 5'-phosphate <=> UMP + CO2 (R00965, EC 4.1.1.23). Catalysed by orotidine-5'-phosphate decarboxylase: ECP_1334.

Pyrimidine deoxyribonucleotide biosynthesis, UDP => dTTP (module M00938, complete in this genome)
1) UDP => dUDP. dUDP + Thioredoxin disulfide + H2O <=> Thioredoxin + UDP (R02018, EC 1.17.4.1). Catalysed by ribonucleoside-diphosphate reductase alpha chain: ECP_2277, ECP_2640; ribonucleoside-diphosphate reductase beta chain: ECP_2278, ECP_2641.
2) dUDP <=> dUTP. ATP + dUDP <=> ADP + dUTP (R02331, EC 2.7.4.6). Catalysed by nucleoside-diphosphate kinase: ECP_2523.
3) dUTP => dUMP. dUTP + H2O <=> dUMP + Diphosphate (R02100, EC 3.6.1.23). Catalysed by dUTP diphosphatase: ECP_3738.
4) dUMP => dTMP. dUMP + 5,10-Methylenetetrahydrofolate <=> Dihydrofolate + dTMP (R02101, EC 2.1.1.45). Catalysed by thymidylate synthase: ECP_2840.
5) dTMP => dTDP. ATP + dTMP <=> ADP + dTDP (R02094, EC 2.7.4.9). Catalysed by dTMP kinase: ECP_1090.
6) dTDP <=> dTTP. ATP + dTDP <=> ADP + dTTP (R02093, EC 2.7.4.6). Catalysed by nucleoside-diphosphate kinase: ECP_2523.

Pyrimidine ribonucleotide biosynthesis, UMP => UDP/UTP,CDP/CTP (module M00052, complete in this genome)
1) UMP <=> UDP. ATP + UMP <=> ADP + UDP (R00158, EC 2.7.4.22). Catalysed by uridylate kinase: ECP_0179.
2) UDP <=> UTP. ATP + UDP <=> ADP + UTP (R00156, EC 2.7.4.6). Catalysed by nucleoside-diphosphate kinase: ECP_2523.
3) UTP => CTP. ATP + UTP + Ammonia <=> ADP + Orthophosphate + CTP (R00571, EC 6.3.4.2). Catalysed by CTP synthase: ECP_2761. Alternatively: ATP + UTP + L-Glutamine + H2O <=> ADP + Orthophosphate + CTP + L-Glutamate (R00573, EC 6.3.4.2). Catalysed by CTP synthase: ECP_2761.
4) CTP <=> CDP. ATP + CDP <=> ADP + CTP (R00570, EC 2.7.4.6). Catalysed by nucleoside-diphosphate kinase: ECP_2523.

Pyrimidine degradation, uracil => 3-hydroxypropanoate (module M00939, complete in this genome)
1) Uracil => (Z)-3-Ureidoacrylate peracid. Uracil + Reduced FMN + Oxygen <=> (Z)-3-Ureidoacrylate peracid + FMN (R09936, EC 1.14.99.46). Catalysed by pyrimidine oxygenase: ECP_1011; flavin reductase: ECP_1006.
2) (Z)-3-Ureidoacrylate peracid => (Z)-3-Peroxyaminoacrylate. (Z)-3-Ureidoacrylate peracid + H2O <=> (Z)-3-Peroxyaminoacrylate + Carbamate (R09947, EC 3.5.1.110). Catalysed by ureidoacrylate peracid hydrolase: ECP_1010.
3) (Z)-3-Peroxyaminoacrylate <=> Aminoacrylate (R09982). Catalysed by aminoacrylate peracid reductase: ECP_1009.
4) Aminoacrylate => 3-Oxopropanoate. Aminoacrylate + H2O <=> 3-Oxopropanoate + Ammonia (R09983, EC 3.5.1.-). Catalysed by aminoacrylate hydrolase: ECP_1008.
5) 3-Oxopropanoate => 3-Hydroxypropanoate. 3-Hydroxypropanoate + NADP+ <=> 3-Oxopropanoate + NADPH + H+ (R09289, EC 1.1.1.-). Catalysed by 3-hydroxypropanoate dehydrogenase: ECP_1007; 3-hydroxy acid dehydrogenase / malonic semialdehyde reductase: ECP_1523.

Deoxyribonucleotide biosynthesis, ADP/GDP/CDP/UDP => dATP/dGTP/dCTP/dUTP (module M00053, complete in this genome)
1) ADP => dADP. dADP + Thioredoxin disulfide + H2O <=> Thioredoxin + ADP (R02017, EC 1.17.4.1). Catalysed by ribonucleoside-diphosphate reductase alpha chain: ECP_2277, ECP_2640; ribonucleoside-diphosphate reductase beta chain: ECP_2278, ECP_2641.
2) dADP => dATP. ATP + dADP <=> ADP + dATP (R01137, EC 2.7.4.6). Catalysed by nucleoside-diphosphate kinase: ECP_2523.
3) New starting compound: GDP => dGDP. dGDP + Thioredoxin disulfide + H2O <=> GDP + Thioredoxin (R02019, EC 1.17.4.1). Catalysed by ribonucleoside-diphosphate reductase alpha chain: ECP_2277, ECP_2640; ribonucleoside-diphosphate reductase beta chain: ECP_2278, ECP_2641.
4) dGDP => dGTP. ATP + dGDP <=> ADP + dGTP (R01857, EC 2.7.4.6). Catalysed by nucleoside-diphosphate kinase: ECP_2523.
5) New starting compound: CDP => dCDP. dCDP + Thioredoxin disulfide + H2O <=> Thioredoxin + CDP (R02024, EC 1.17.4.1). Catalysed by ribonucleoside-diphosphate reductase alpha chain: ECP_2277, ECP_2640; ribonucleoside-diphosphate reductase beta chain: ECP_2278, ECP_2641.
6) dCDP <=> dCTP. ATP + dCDP <=> ADP + dCTP (R02326, EC 2.7.4.6). Catalysed by nucleoside-diphosphate kinase: ECP_2523.
7) New starting compound: UDP => dUDP. Reaction R02018 (ECP_2277, ECP_2640, ECP_2278, ECP_2641), as in step 1 of module M00938.
8) dUDP <=> dUTP. Reaction R02331 (ECP_2523), as in step 2 of module M00938.

Pyrimidine degradation, uracil => beta-alanine, thymine => 3-aminoisobutanoate (module M00046, partly present)
1) Uracil <=> 5,6-Dihydrouracil. 5,6-Dihydrouracil + NAD+ <=> Uracil + NADH + H+ (R00977, EC 1.3.1.1). Catalysed by dihydropyrimidine dehydrogenase (NAD+) subunit PreT: ECP_2185; dihydropyrimidine dehydrogenase (NAD+) subunit PreA: ECP_2186.
2) 5,6-Dihydrouracil <=> 3-Ureidopropionate. 5,6-Dihydrouracil + H2O <=> 3-Ureidopropionate (R02269, EC 3.5.2.2). Catalysed by dihydropyrimidinase: ECP_2867.
3) 3-Ureidopropionate => beta-Alanine. Reaction R00905. No gene is listed for this step.
4) New starting compound: Thymine <=> (R)-5,6-Dihydrothymine. (R)-5,6-Dihydrothymine + NAD+ <=> Thymine + NADH + H+ (R11026, EC 1.3.1.1). Catalysed by dihydropyrimidine dehydrogenase (NAD+) subunit PreT: ECP_2185; dihydropyrimidine dehydrogenase (NAD+) subunit PreA: ECP_2186.
5) (R)-5,6-Dihydrothymine <=> (R)-3-Ureidoisobutyrate. (R)-5,6-Dihydrothymine + H2O <=> (R)-3-Ureidoisobutyrate (R03055, EC 3.5.2.2). Catalysed by dihydropyrimidinase: ECP_2867.
6) (R)-3-Ureidoisobutyrate => (R)-3-Amino-2-methylpropanoate. Reaction R04666. No gene is listed for this step.

Further reactions
* Uracil => UMP. UMP + Diphosphate <=> Uracil + 5-Phospho-alpha-D-ribose 1-diphosphate (R00966, EC 2.4.2.9). Catalysed by uracil phosphoribosyltransferase: ECP_2500.
* UMP => Uridine. UMP + H2O <=> Uridine + Orthophosphate (R00963, EC 3.1.3.5, 3.1.3.-). Catalysed by 5'-nucleotidase: ECP_0687; 5'/3'-nucleotidase: ECP_2726; pyrimidine 5'-nucleotidase: ECP_4757; 5'-nucleotidase / UDP-sugar diphosphatase: ECP_0541.
* Uridine => UMP. ATP + Uridine <=> ADP + UMP (R00964, EC 2.7.1.48). Catalysed by uridine kinase: ECP_2106.
* Uracil <=> Pseudouridine 5'-phosphate. Uracil + D-Ribose 5-phosphate <=> Pseudouridine 5'-phosphate + H2O (R01055, EC 4.2.1.70). Catalysed by pseudouridylate synthase: ECP_2205.
* UMP => Uracil. UMP + H2O <=> Uracil + D-Ribose 5-phosphate (R12955, EC 3.2.2.10). Catalysed by pyrimidine/purine-5'-nucleotide nucleosidase: ECP_2777.
* Uridine => UMP. UTP + Uridine <=> UDP + UMP (R00967). Catalysed by uridine kinase: ECP_2106.
* Uridine => UMP. GTP + Uridine <=> GDP + UMP (R00968, EC 2.7.1.48). Catalysed by uridine kinase: ECP_2106.
* Uridine => UMP. ITP + Uridine <=> IDP + UMP (R00970). Catalysed by uridine kinase: ECP_2106.
* Uridine => Uracil. Uridine + H2O <=> Uracil + D-Ribose (R01080, EC 3.2.2.8). Catalysed by pyrimidine-specific ribonucleoside hydrolase: ECP_0674; ribosylpyrimidine nucleosidase: ECP_2202; non-specific riboncleoside hydrolase: ECP_0028.
* Uridine <=> Uracil. Uridine + Orthophosphate <=> Uracil + alpha-D-Ribose 1-phosphate (R01876, EC 2.4.2.2, 2.4.2.3). Catalysed by uridine phosphorylase: ECP_4040; purine/pyrimidine-nucleoside phosphorylase: ECP_0451.
* Uridine => UMP. dGTP + Uridine <=> dGDP + UMP (R01880). Catalysed by uridine kinase: ECP_2106.
* Uridine => UMP. dTTP + Uridine <=> dTDP + UMP (R02097). Catalysed by uridine kinase: ECP_2106.
* Uridine => UMP. dCTP + Uridine <=> dCDP + UMP (R02327). Catalysed by uridine kinase: ECP_2106.
* Uridine => UMP. dUTP + Uridine <=> dUDP + UMP (R02332). Catalysed by uridine kinase: ECP_2106.
* dUMP => dUDP. ATP + dUMP <=> ADP + dUDP (R02098, EC 2.7.4.9). Catalysed by dTMP kinase: ECP_1090.
* dUMP => Deoxyuridine. dUMP + H2O <=> Deoxyuridine + Orthophosphate (R02102, EC 3.1.3.5, 3.1.3.89, 3.1.3.-). Catalysed by 5'-nucleotidase: ECP_0687; 5'/3'-nucleotidase: ECP_2726; 5'-deoxynucleotidase: ECP_2330; pyrimidine 5'-nucleotidase: ECP_4757; 5'-nucleotidase / UDP-sugar diphosphatase: ECP_0541.
* Deoxyuridine => dUMP. ATP + Deoxyuridine <=> ADP + dUMP (R02099, EC 2.7.1.21). Catalysed by thymidine kinase: ECP_1285.
* Deoxyuridine <=> Uracil. Deoxyuridine + Orthophosphate <=> Uracil + 2-Deoxy-D-ribose 1-phosphate (R02484, EC 2.4.2.3, 2.4.2.4). Catalysed by uridine phosphorylase: ECP_4040; thymidine phosphorylase: ECP_4766.
* dTMP => Thymidine. dTMP + H2O <=> Thymidine + Orthophosphate (R01569, EC 3.1.3.5, 3.1.3.89, 3.1.3.-). Catalysed by 5'-nucleotidase: ECP_0687; 5'/3'-nucleotidase: ECP_2726; 5'-deoxynucleotidase: ECP_2330; pyrimidine 5'-nucleotidase: ECP_4757; 5'-nucleotidase / UDP-sugar diphosphatase: ECP_0541.
* Thymidine => dTMP. ATP + Thymidine <=> ADP + dTMP (R01567, EC 2.7.1.21). Catalysed by thymidine kinase: ECP_1285.
* dTMP => Thymine. dTMP + H2O <=> Thymine + 2-Deoxy-D-ribose 1-phosphate (R12956, EC 3.2.2.10). Catalysed by pyrimidine/purine-5'-nucleotide nucleosidase: ECP_2777.
* Thymidine <=> Thymine + 2-Deoxy-D-ribose 1-phosphate. Thymidine + Orthophosphate <=> Thymine + 2-Deoxy-D-ribose 1-phosphate (R01570, EC 2.4.2.2, 2.4.2.4). Catalysed by thymidine phosphorylase: ECP_4766; purine/pyrimidine-nucleoside phosphorylase: ECP_0451.
* dTTP => dTMP. dTTP + H2O <=> dTMP + Diphosphate (R11323, EC 3.6.1.9, 3.6.1.-). Catalysed by nucleoside triphosphate diphosphatase: ECP_2762; nucleoside triphosphate pyrophosphatase: ECP_3331.
* Ureidoacrylate => Aminoacrylate + Carbamate. Ureidoacrylate + H2O <=> Aminoacrylate + Carbamate (R09980, EC 3.5.1.110). Catalysed by ureidoacrylate peracid hydrolase: ECP_1010.
* UTP => UMP. UTP + H2O <=> UMP + Diphosphate (R00662, EC 3.6.1.9, 3.6.1.-). Catalysed by nucleoside triphosphate diphosphatase: ECP_2762; nucleoside triphosphate pyrophosphatase: ECP_3331; UTP pyrophosphatase: ECP_3176.
* UTP => dUTP. UTP + Formate <=> dUTP + CO2 + H2O (R11635, EC 1.1.98.6). Catalysed by ribonucleoside-triphosphate reductase (formate): ECP_4487.
* CTP => CMP. CTP + H2O <=> CMP + Diphosphate (R00515, EC 3.6.1.65, 3.6.1.9, 3.6.1.-). Catalysed by nucleoside triphosphate diphosphatase: ECP_2762; nucleoside triphosphate pyrophosphatase: ECP_3331; (d)CTP diphosphatase: ECP_1705.
* CMP => Cytosine. CMP + H2O <=> Cytosine + D-Ribose 5-phosphate (R00510, EC 3.2.2.10). Catalysed by pyrimidine/purine-5'-nucleotide nucleosidase: ECP_2777.
* Cytosine => Uracil. Cytosine + H2O <=> Uracil + Ammonia (R00974, EC 3.5.4.1). Catalysed by cytosine/creatinine deaminase: ECP_0412.
* Cytosine <=> Cytidine. Cytidine + Orthophosphate <=> Cytosine + alpha-D-Ribose 1-phosphate (R02296, EC 2.4.2.2). Catalysed by purine/pyrimidine-nucleoside phosphorylase: ECP_0451.
* Cytidine => CMP. ATP + Cytidine <=> ADP + CMP (R00513, EC 2.7.1.48). Catalysed by uridine kinase: ECP_2106.
* CMP => Cytidine. CMP + H2O <=> Cytidine + Orthophosphate (R00511, EC 3.1.3.5, 3.1.3.-). Catalysed by 5'-nucleotidase: ECP_0687; 5'/3'-nucleotidase: ECP_2726; pyrimidine 5'-nucleotidase: ECP_4757; 5'-nucleotidase / UDP-sugar diphosphatase: ECP_0541.
* Cytidine => CMP. UTP + Cytidine <=> UDP + CMP (R00516). Catalysed by uridine kinase: ECP_2106.
* CMP <=> CDP. ATP + CMP <=> ADP + CDP (R00512, EC 2.7.4.25). Catalysed by CMP/dCMP kinase: ECP_0921.
* dCTP => dCMP. dCTP + H2O <=> dCMP + Diphosphate (R01668, EC 3.6.1.65). Catalysed by (d)CTP diphosphatase: ECP_1705.
* dCMP => Deoxycytidine. dCMP + H2O <=> Deoxycytidine + Orthophosphate (R01664, EC 3.1.3.5, 3.1.3.89, 3.1.3.-). Catalysed by 5'-nucleotidase: ECP_0687; 5'/3'-nucleotidase: ECP_2726; 5'-deoxynucleotidase: ECP_2330; pyrimidine 5'-nucleotidase: ECP_4757; 5'-nucleotidase / UDP-sugar diphosphatase: ECP_0541.
* dCMP <=> dCDP. ATP + dCMP <=> ADP + dCDP (R01665, EC 2.7.4.25). Catalysed by CMP/dCMP kinase: ECP_0921.
* 2'-Deoxy-5-hydroxymethylcytidine-5'-diphosphate => 2'-Deoxy-5-hydroxymethylcytidine-5'-triphosphate. 2'-Deoxy-5-hydroxymethylcytidine-5'-diphosphate + ATP <=> 2'-Deoxy-5-hydroxymethylcytidine-5'-triphosphate + ADP (R00139, EC 2.7.4.6). Catalysed by nucleoside-diphosphate kinase: ECP_2523.
* Deoxycytidine => Deoxyuridine. Deoxycytidine + H2O <=> Deoxyuridine + Ammonia (R02485, EC 3.5.4.5). Catalysed by cytidine deaminase: ECP_2182.
* dCTP => dUTP. dCTP + H2O <=> dUTP + Ammonia (R02325, EC 3.5.4.13). Catalysed by dCTP deaminase: ECP_2105.
* Cytidine => CMP. GTP + Cytidine <=> GDP + CMP (R00517, EC 2.7.1.48). Catalysed by uridine kinase: ECP_2106.
* Cytidine => CMP. dATP + Cytidine <=> dADP + CMP (R01548). Catalysed by uridine kinase: ECP_2106.
* Cytidine => Uridine. Cytidine + H2O <=> Uridine + Ammonia (R01878, EC 3.5.4.5). Catalysed by cytidine deaminase: ECP_2182.
* Cytidine => CMP. dGTP + Cytidine <=> dGDP + CMP (R02091). Catalysed by uridine kinase: ECP_2106.
* Cytidine => Cytosine. Cytidine + H2O <=> Cytosine + D-Ribose (R02137, EC 3.2.2.8). Catalysed by pyrimidine-specific ribonucleoside hydrolase: ECP_0674; ribosylpyrimidine nucleosidase: ECP_2202; non-specific riboncleoside hydrolase: ECP_0028.
* Cytidine => CMP. dCTP + Cytidine <=> dCDP + CMP (R02371). Catalysed by uridine kinase: ECP_2106.
* Cytidine => CMP. dUTP + Cytidine <=> dUDP + CMP (R02372). Catalysed by uridine kinase: ECP_2106.
* CTP => dCTP. CTP + Formate <=> dCTP + CO2 + H2O (R11636, EC 1.1.98.6). Catalysed by ribonucleoside-triphosphate reductase (formate): ECP_4487.
* 5-Methylcytosine => Thymine. 5-Methylcytosine + H2O <=> Thymine + Ammonia (R01411, EC 3.5.4.1). Catalysed by cytosine/creatinine deaminase: ECP_0412.
* Pseudouridine => Pseudouridine 5'-phosphate. ATP + Pseudouridine <=> ADP + Pseudouridine 5'-phosphate (R03315, EC 2.7.1.83). Catalysed by pseudouridine kinase: ECP_2206.
* 2',3'-Cyclic UMP => 3'-UMP. 2',3'-Cyclic UMP + H2O <=> 3'-UMP (R03538, EC 3.1.4.16). Catalysed by 2',3'-cyclic-nucleotide 2'-phosphodiesterase / 3'-nucleotidase: ECP_4467.
* 3'-UMP => Uridine. 3'-UMP + H2O <=> Uridine + Orthophosphate (R01877, EC 3.1.3.6). Catalysed by 2',3'-cyclic-nucleotide 2'-phosphodiesterase / 3'-nucleotidase: ECP_4467; 5'/3'-nucleotidase: ECP_2726.
* 2',3'-Cyclic CMP => 3'-CMP. 2',3'-Cyclic CMP + H2O <=> 3'-CMP (R03929, EC 3.1.4.16). Catalysed by 2',3'-cyclic-nucleotide 2'-phosphodiesterase / 3'-nucleotidase: ECP_4467.
* 3'-CMP => Cytidine. 3'-CMP + H2O <=> Cytidine + Orthophosphate (R02370, EC 3.1.3.6). Catalysed by 2',3'-cyclic-nucleotide 2'-phosphodiesterase / 3'-nucleotidase: ECP_4467; 5'/3'-nucleotidase: ECP_2726.

Modules complete in this genome
* De novo pyrimidine biosynthesis, glutamine (+ PRPP) => UMP (M00051)
* Pyrimidine ribonucleotide biosynthesis, UMP => UDP/UTP,CDP/CTP (M00052)
* Deoxyribonucleotide biosynthesis, ADP/GDP/CDP/UDP => dATP/dGTP/dCTP/dUTP (M00053)
* Pyrimidine deoxyribonucleotide biosynthesis, UDP => dTTP (M00938)
* Pyrimidine degradation, uracil => 3-hydroxypropanoate (M00939)
